AGORA2 Escherichia coli DEC11A: Vitamin B12 metabolism
Organism: Escherichia coli DEC11A
21 reactions and 14 genes.

1. adenosylcobinamide amidohydrolase, EC 3.5.1.90
   adenosyl-cobyric acid + 1-Aminopropan-2-ol <-> Adenosyl cobinamide + H2O  (cytosol)
   Genes: WP_001382105.1

2. Adenosyl cobinamide kinase, EC 2.7.1.156
   Adenosyl cobinamide + ATP -> Adenosyl cobinamide phosphate + ADP + H+  (cytosol)
   Genes: BE91_RS13305 or (BE91_RS00410 or WP_000951781.1)

3. Adenosyl cobinamide phosphate guanyltransferase, EC 2.7.1.156
   Adenosyl cobinamide phosphate + GTP + H+ -> Adenosine-GDP-cobinamide + Diphosphate  (cytosol)
   Genes: 868186.3.2375_35.peg

4. Adenosylcobalamin 5-phosphate synthase, EC 3.1.3.73
   Adenosine-GDP-cobinamide + N1-(alpha-D-ribosyl)-5,6-dimethylbenzimidazole -> Adenosylcobalamin + GMP + H+  (cytosol)
   Genes: 868186.3.2374_37.peg

5. cob(I)alamin adenosyltransferase, EC 2.5.1.17
   ATP + Cob(I)alamin + H+ <-> Adenosylcobalamin + triphosphate(5-)  (cytosol)

6. Cobinamide adenyltransferase, EC 2.5.1.17
   ATP + Cobinamide + H+ <-> Adenosyl cobinamide + triphosphate(5-)  (cytosol)
   Genes: BE91_RS17155

7. Adenosyl cobinamide kinase (GTP), EC 2.7.1.156
   Adenosyl cobinamide + GTP -> Adenosyl cobinamide phosphate + GDP + H+  (cytosol)
   Genes: BE91_RS13305 or (WP_000951781.1 or BE91_RS00410)

8. adenosylcobinamide-phosphate synthase, EC 6.3.1.10
   adenosyl-cobyric acid + 1-Aminopropan-2-ol + ATP -> Adenosyl cobinamide + ADP + H+ + phosphate  (cytosol)
   Genes: 868186.3.1269.peg

9. adenosylcobinamide-phosphate synthase, EC 6.3.1.10
   adenosyl-cobyric acid + D-1-Aminopropan-2-ol O-phosphate + ATP -> Adenosyl cobinamide phosphate + ADP + H+ + phosphate  (cytosol)
   Genes: 868186.3.1269.peg

10. precorrin-4 C11-methyltransferase, EC 2.1.1.133
   S-Adenosyl-L-methionine + cobalt-precorrin 4 -> S-Adenosyl-L-homocysteine + cobalt-precorrin 5 + H+  (cytosol)

11. S adenosyl L methionine precorrin 1 C methyltransferase
   S-Adenosyl-L-methionine + Precorrin 1 <-> S-Adenosyl-L-homocysteine + dihydrosirohydrochlorin  (cytosol)
   Genes: BE91_RS05960

12. S adenosyl L methionine uroporphyrinogen III C methyltransferase
   S-Adenosyl-L-methionine + Uroporphyrinogen III <-> S-Adenosyl-L-homocysteine + H+ + Precorrin 1  (cytosol)
   Genes: BE91_RS05960

13. sirohydrochlorin dehydrogenase (NAD), EC 1.3.1.76, 2.1.1.107
   dihydrosirohydrochlorin + NAD+ -> H+ + NADH + sirohydrochlorin  (cytosol)
   Genes: 868186.3.3954_1.peg or 868186.3.3954_1.peg

14. sirohydrochlorin ferrochelatase, EC 2.1.1.107, 1.3.1.76, 4.99.1.4
   Fe2+ + sirohydrochlorin -> 3 H+ + Siroheme  (cytosol)
   Genes: BE91_RS05960

15. precorrin-5 C1-methyltransferase, EC 2.1.1.-
   S-Adenosyl-L-methionine + cobalt-precorrin 5 + H2O -> Acetaldehyde + S-Adenosyl-L-homocysteine + cobalt-precorrin 6 + H+  (cytosol)

16. Oxygen Independent coproporphyrinogen-III oxidase, EC 1.3.99.22
   2 S-Adenosyl-L-methionine + Coproporphyrinogen III -> 2 CO2 + 2 5-Deoxyadenosine + 2 L-methionine + Protoporphyrinogen IX  (cytosol)
   Genes: BE91_RS03445

17. protoporphyrinogen oxidase (anaerobic), EC 1.3.3.4
   3 Fumarate + Protoporphyrinogen IX -> Protoporphyrin + 3 Succinate  (cytosol)
   Genes: BE91_RS03520

18. cob(II)yrinic acid a,c-diamide reductase, EC 1.16.8.1
   2 Cob(II)yrinate a,c diamide + NADH -> 2 Cob(I)yrinate a,c diamide + H+ + NAD+  (cytosol)

19. cob(I)yrinic acid a,c-diamide adenosyltransferase, EC 2.5.1.17
   ATP + Cob(I)yrinate a,c diamide + H+ -> Adenosyl cobyrinate diamide + triphosphate(5-)  (cytosol)
   Genes: 868186.3.1546_29.peg

20. L threonine kinase, EC 2.7.1.177
   ATP + L-threonine -> ADP + H+ + L-Threonine O-3-phosphate  (cytosol)

21. alpha-ribazole 5-phosphate phosphatase, EC 3.1.3.-
   N1-(5-Phospho-alpha-D-ribosyl)-5,6-dimethylbenzimidazole + H2O -> phosphate + N1-(alpha-D-ribosyl)-5,6-dimethylbenzimidazole  (cytosol)
   Genes: BE91_RS21525

Genes: 868186.3.2375_35.peg, WP_001382105.1, 868186.3.1269.peg, BE91_RS13305, BE91_RS00410, WP_000951781.1, 868186.3.2374_37.peg, BE91_RS17155, BE91_RS03445, 868186.3.1546_29.peg, BE91_RS05960, BE91_RS03520, BE91_RS21525, 868186.3.3954_1.peg